Folate biosynthesis in an organism or community that the file does not name
Subsystem of SRR9275297.asm1 (Gibbons-Lab/2021_microbiome_course_data), a genome-scale metabolic model of an organism or community that the file does not name. It holds 5 reactions and 3 genes.
The model file names no subsystems; reactions are grouped by the subsystem or pathway that their identifiers have in BiGG, VMH, KEGG or MetaCyc, so a group may be only a fragment of its pathway.

- Folate + H+ + NADH => 7,8-Dihydrofolate + NAD+ in the cytosol. Dihydrofolate:NAD+ oxidoreductase (EC 1.5.1.3), encoded by k141_14_35.
- Dihydroneopterin => 2 Amino 4 hydroxy 6 hydroxymethyl 7 8 dihydropteridine + Glycolaldehyde in the cytosol. Dihydroneopterin aldolase, encoded by k141_14_57.
- 2 Amino 4 hydroxy 6 hydroxymethyl 7 8 dihydropteridine + 4-Aminobenzoate => Dihydropteroate + H2O in the cytosol. Dihydropteroate synthase, encoded by k141_14_56.
- Folate + 2 H+ + 2 NADH => 2 NAD+ + 5,6,7,8-Tetrahydrofolate in the cytosol. 5,6,7,8-Tetrahydrofolate:NAD+ oxidoreductase (EC 1.5.1.3), encoded by k141_14_35.
- Folate + 2 H+ + 2 NADPH => 2 NADP+ + 5,6,7,8-Tetrahydrofolate in the cytosol. 5,6,7,8-Tetrahydrofolate:NADP+ oxidoreductase (EC 1.5.1.3), encoded by k141_14_35.